One subsystem of Latilactobacillus_sakei_ELA214065_testmultiplegenomes (TheMEMOLab/SalmonMicrobialGenomeAtlas_SMGA), a genome-scale metabolic model of Latilactobacillus sakei: 138 reactions and 91 genes (part 1 of 2).
The model file names no subsystems; reactions are grouped by the subsystem or pathway that their identifiers have in BiGG, VMH, KEGG or MetaCyc, so a group may be only a fragment of its pathway.

- Trehalose [extracellular space] + Phosphoenolpyruvate [cytosol] <-> Pyruvate [cytosol] + Alpha,alpha'-Trehalose 6-phosphate [cytosol]. trehalose transport via PEP Pyr PTS, encoded by Latilactobacillus_sakei_ELA214065__testmultiplegenomes.RAST.CDS.1212 or Latilactobacillus_sakei_ELA214065__testmultiplegenomes.RAST.CDS.1212 or Latilactobacillus_sakei_ELA214065__testmultiplegenomes.RAST.CDS.1212 or Latilactobacillus_sakei_ELA214065__testmultiplegenomes.RAST.CDS.1467.
- N-Acetyl-D-glucosamine [extracellular space] + Phosphoenolpyruvate [cytosol] <-> Pyruvate [cytosol] + N-Acetyl-D-glucosamine 6-phosphate [cytosol]. N Acetyl D glucosamine transport via PEP Pyr PTS, encoded by Latilactobacillus_sakei_ELA214065__testmultiplegenomes.RAST.CDS.1210 and Latilactobacillus_sakei_ELA214065__testmultiplegenomes.RAST.CDS.1467.
- Arbutin [extracellular space] + Phosphoenolpyruvate [cytosol] <-> Pyruvate [cytosol] + Arbutin 6-phosphate [cytosol]. arbutin transport via PEP Pyr PTS, encoded by Latilactobacillus_sakei_ELA214065__testmultiplegenomes.RAST.CDS.1467.
- Cellobiose [extracellular space] + Phosphoenolpyruvate [cytosol] <-> Pyruvate [cytosol] + 6-Phospho-beta-D-glucosyl-(1,4)-D-glucose [cytosol]. cellobiose transport via PEP Pyr PTS, encoded by Latilactobacillus_sakei_ELA214065__testmultiplegenomes.RAST.CDS.1074 or (Latilactobacillus_sakei_ELA214065__testmultiplegenomes.RAST.CDS.247 or Latilactobacillus_sakei_ELA214065__testmultiplegenomes.RAST.CDS.1462) or Latilactobacillus_sakei_ELA214065__testmultiplegenomes.RAST.CDS.1545.
- D-Fructose [extracellular space] + Phosphoenolpyruvate [cytosol] <-> Pyruvate [cytosol] + D-Fructose 1-phosphate [cytosol]. D fructose transport via PEP Pyr PTS, encoded by Latilactobacillus_sakei_ELA214065__testmultiplegenomes.RAST.CDS.143 or Latilactobacillus_sakei_ELA214065__testmultiplegenomes.RAST.CDS.1467 or Latilactobacillus_sakei_ELA214065__testmultiplegenomes.RAST.CDS.143 or Latilactobacillus_sakei_ELA214065__testmultiplegenomes.RAST.CDS.143.
- Galactitol [extracellular space] + Phosphoenolpyruvate [cytosol] <-> Pyruvate [cytosol] + Galactitol 1-phosphate [cytosol]. Galactitol transport via PEP Pyr PTS, encoded by Latilactobacillus_sakei_ELA214065__testmultiplegenomes.RAST.CDS.1467.
- D-Glucosamine [extracellular space] + Phosphoenolpyruvate [cytosol] <-> Pyruvate [cytosol] + D-Glucosamine 6-phosphate [cytosol]. D glucosamine transport via PEP Pyr PTS, encoded by Latilactobacillus_sakei_ELA214065__testmultiplegenomes.RAST.CDS.1467.
- Maltose [extracellular space] + Phosphoenolpyruvate [cytosol] <-> Pyruvate [cytosol] + Maltose 6'-phosphate [cytosol]. maltose transport via PEP Pyr PTS, encoded by Latilactobacillus_sakei_ELA214065__testmultiplegenomes.RAST.CDS.1467.
- D-Mannose [extracellular space] + Phosphoenolpyruvate [cytosol] <-> Pyruvate [cytosol] + D-Mannose 6-phosphate [cytosol]. D mannose transport via PEP Pyr PTS, encoded by Latilactobacillus_sakei_ELA214065__testmultiplegenomes.RAST.CDS.944 or Latilactobacillus_sakei_ELA214065__testmultiplegenomes.RAST.CDS.1467 or Latilactobacillus_sakei_ELA214065__testmultiplegenomes.RAST.CDS.942 or Latilactobacillus_sakei_ELA214065__testmultiplegenomes.RAST.CDS.942 or Latilactobacillus_sakei_ELA214065__testmultiplegenomes.RAST.CDS.943.
- D-Mannitol [extracellular space] + Phosphoenolpyruvate [cytosol] <-> Pyruvate [cytosol] + D-Mannitol 1-phosphate [cytosol]. mannitol transport via PEP Pyr PTS, encoded by Latilactobacillus_sakei_ELA214065__testmultiplegenomes.RAST.CDS.1467.
- Salicin [extracellular space] + Phosphoenolpyruvate [cytosol] <-> Pyruvate [cytosol] + salc6p [cytosol]. salicin transport via PEP Pyr PTS, encoded by Latilactobacillus_sakei_ELA214065__testmultiplegenomes.RAST.CDS.1467.
- Sucrose [extracellular space] + Phosphoenolpyruvate [cytosol] <-> Pyruvate [cytosol] + Sucrose 6-phosphate [cytosol]. sucrose transport via PEP Pyr PTS, encoded by Latilactobacillus_sakei_ELA214065__testmultiplegenomes.RAST.CDS.505 or Latilactobacillus_sakei_ELA214065__testmultiplegenomes.RAST.CDS.505 or Latilactobacillus_sakei_ELA214065__testmultiplegenomes.RAST.CDS.1467 or Latilactobacillus_sakei_ELA214065__testmultiplegenomes.RAST.CDS.505.
- D-Sorbitol [extracellular space] + Phosphoenolpyruvate [cytosol] <-> Pyruvate [cytosol] + D-Sorbitol 6-phosphate [cytosol]. D sorbitol transport via PEP Pyr PTS periplasm, encoded by Latilactobacillus_sakei_ELA214065__testmultiplegenomes.RAST.CDS.1467.
- ATP [cytosol] + H2O [cytosol] + Phosphate [extracellular space] -> H+ [cytosol] + ADP [cytosol] + 2 Phosphate [cytosol]. phosphate transporting ATPase (EC 3.6.3.27, 3.A.1.7.-, 7.3.2.1), encoded by (Latilactobacillus_sakei_ELA214065__testmultiplegenomes.RAST.CDS.660 or Latilactobacillus_sakei_ELA214065__testmultiplegenomes.RAST.CDS.556) or Latilactobacillus_sakei_ELA214065__testmultiplegenomes.RAST.CDS.659 or (Latilactobacillus_sakei_ELA214065__testmultiplegenomes.RAST.CDS.657 or Latilactobacillus_sakei_ELA214065__testmultiplegenomes.RAST.CDS.656) or (Latilactobacillus_sakei_ELA214065__testmultiplegenomes.RAST.CDS.1373 or Latilactobacillus_sakei_ELA214065__testmultiplegenomes.RAST.CDS.781) or Latilactobacillus_sakei_ELA214065__testmultiplegenomes.RAST.CDS.658.
- ATP [cytosol] + H2O [cytosol] + Protoheme [extracellular space] <-> H+ [cytosol] + ADP [cytosol] + Phosphate [cytosol] + Protoheme [cytosol]. Heme transport via ABC system, encoded by unknown gene.
- ATP [cytosol] + H2O [cytosol] + Manganese [extracellular space] -> H+ [cytosol] + ADP [cytosol] + Phosphate [cytosol] + Manganese [cytosol]. ABC type manganese permease complex (EC 3.6.3.35, 3.A.1.15.-, 7.2.2.c), encoded by Latilactobacillus_sakei_ELA214065__testmultiplegenomes.RAST.CDS.1655 and Latilactobacillus_sakei_ELA214065__testmultiplegenomes.RAST.CDS.1657 and Latilactobacillus_sakei_ELA214065__testmultiplegenomes.RAST.CDS.1656.
- ATP [cytosol] + H2O [cytosol] + Zinc [extracellular space] -> H+ [cytosol] + ADP [cytosol] + Phosphate [cytosol] + Zinc [cytosol]. zinc transport via ABC system (EC 3.A.1.15.-, 7.2.2.s), encoded by Latilactobacillus_sakei_ELA214065__testmultiplegenomes.RAST.CDS.467 or Latilactobacillus_sakei_ELA214065__testmultiplegenomes.RAST.CDS.469 or Latilactobacillus_sakei_ELA214065__testmultiplegenomes.RAST.CDS.468.
- ATP [cytosol] + H2O [cytosol] + L-Glutamine [extracellular space] -> H+ [cytosol] + ADP [cytosol] + Phosphate [cytosol] + L-Glutamine [cytosol]. ATP phosphohydrolase polar amino acid importing (EC 3.6.3.21, 7.4.2.1), encoded by Latilactobacillus_sakei_ELA214065__testmultiplegenomes.RAST.CDS.1501 or Latilactobacillus_sakei_ELA214065__testmultiplegenomes.RAST.CDS.1501.
- L-Glutamine [extracellular space] + H+ [extracellular space] <-> H+ [cytosol] + L-Glutamine [cytosol]. TRANS RXNBWI 115637cemaizeexpGLN, encoded by unknown gene.
- ATP [cytosol] + H2O [cytosol] + Choline [extracellular space] -> H+ [cytosol] + ADP [cytosol] + Phosphate [cytosol] + Choline [cytosol]. choline transport via ABC system, encoded by Latilactobacillus_sakei_ELA214065__testmultiplegenomes.RAST.CDS.1003 or Latilactobacillus_sakei_ELA214065__testmultiplegenomes.RAST.CDS.1001 or Latilactobacillus_sakei_ELA214065__testmultiplegenomes.RAST.CDS.1002 or Latilactobacillus_sakei_ELA214065__testmultiplegenomes.RAST.CDS.1004.
- Choline [extracellular space] + H+ [extracellular space] <-> H+ [cytosol] + Choline [cytosol]. TRANS RXN 99cp, encoded by Latilactobacillus_sakei_ELA214065__testmultiplegenomes.RAST.CDS.1895 or Latilactobacillus_sakei_ELA214065__testmultiplegenomes.RAST.CDS.1894.
- ATP [cytosol] + H2O [cytosol] + D-Ribose [extracellular space] -> H+ [cytosol] + ADP [cytosol] + Phosphate [cytosol] + D-Ribose [cytosol]. monosaccharide transporting ATPase (EC 3.6.3.17), encoded by Latilactobacillus_sakei_ELA214065__testmultiplegenomes.RAST.CDS.1636 or Latilactobacillus_sakei_ELA214065__testmultiplegenomes.RAST.CDS.1635.
- ATP [cytosol] + H2O [cytosol] + Putrescine [extracellular space] -> H+ [cytosol] + ADP [cytosol] + Phosphate [cytosol] + Putrescine [cytosol]. putrescine transport via ABC system (EC 3.6.3.31), encoded by Latilactobacillus_sakei_ELA214065__testmultiplegenomes.RAST.CDS.1368 or Latilactobacillus_sakei_ELA214065__testmultiplegenomes.RAST.CDS.1367 or Latilactobacillus_sakei_ELA214065__testmultiplegenomes.RAST.CDS.1370 or Latilactobacillus_sakei_ELA214065__testmultiplegenomes.RAST.CDS.1369.
- H+ [extracellular space] + Putrescine [extracellular space] <-> H+ [cytosol] + Putrescine [cytosol]. Transport of putrescine extracellular, encoded by unknown gene.
- ATP [cytosol] + H2O [cytosol] + Glycine betaine [extracellular space] -> H+ [cytosol] + ADP [cytosol] + Phosphate [cytosol] + Glycine betaine [cytosol]. Glycine betaine transport via ABC system (EC 3.A.1.12.-), encoded by (Latilactobacillus_sakei_ELA214065__testmultiplegenomes.RAST.CDS.241 or Latilactobacillus_sakei_ELA214065__testmultiplegenomes.RAST.CDS.907) or ((Latilactobacillus_sakei_ELA214065__testmultiplegenomes.RAST.CDS.241 or Latilactobacillus_sakei_ELA214065__testmultiplegenomes.RAST.CDS.907) and (Latilactobacillus_sakei_ELA214065__testmultiplegenomes.RAST.CDS.906 or Latilactobacillus_sakei_ELA214065__testmultiplegenomes.RAST.CDS.242) and (Latilactobacillus_sakei_ELA214065__testmultiplegenomes.RAST.CDS.906 or Latilactobacillus_sakei_ELA214065__testmultiplegenomes.RAST.CDS.243)).
- Glycine betaine [extracellular space] + H+ [extracellular space] <-> H+ [cytosol] + Glycine betaine [cytosol]. Glycine betaine transport via proton symport reversible (EC 2.A.1.6.-), encoded by Latilactobacillus_sakei_ELA214065__testmultiplegenomes.RAST.CDS.1895 or Latilactobacillus_sakei_ELA214065__testmultiplegenomes.RAST.CDS.1894.
- ATP [cytosol] + H2O [cytosol] + D-Methionine [extracellular space] -> H+ [cytosol] + ADP [cytosol] + Phosphate [cytosol] + D-Methionine [cytosol]. D methionine transport via ABC system (EC 7.4.2.j), encoded by Latilactobacillus_sakei_ELA214065__testmultiplegenomes.RAST.CDS.1129 and Latilactobacillus_sakei_ELA214065__testmultiplegenomes.RAST.CDS.1128.
- ATP [cytosol] + H2O [cytosol] + Choline sulfate [extracellular space] -> H+ [cytosol] + ADP [cytosol] + Phosphate [cytosol] + Choline sulfate [cytosol]. Choline ABC transport, encoded by Latilactobacillus_sakei_ELA214065__testmultiplegenomes.RAST.CDS.1001.
- ATP [cytosol] + H2O [cytosol] + cbl3 [extracellular space] -> H+ [cytosol] + ADP [cytosol] + Phosphate [cytosol] + cbl3 [cytosol]. Vitamin ABC transport, encoded by Latilactobacillus_sakei_ELA214065__testmultiplegenomes.RAST.CDS.4.
- ATP [cytosol] + H2O [cytosol] + ctbt [extracellular space] -> H+ [cytosol] + ADP [cytosol] + Phosphate [cytosol] + ctbt [cytosol]. Crotono betaine ABC transport, encoded by (Latilactobacillus_sakei_ELA214065__testmultiplegenomes.RAST.CDS.906 or Latilactobacillus_sakei_ELA214065__testmultiplegenomes.RAST.CDS.243) and (Latilactobacillus_sakei_ELA214065__testmultiplegenomes.RAST.CDS.906 or Latilactobacillus_sakei_ELA214065__testmultiplegenomes.RAST.CDS.242) and (Latilactobacillus_sakei_ELA214065__testmultiplegenomes.RAST.CDS.241 or Latilactobacillus_sakei_ELA214065__testmultiplegenomes.RAST.CDS.907).
- ATP [cytosol] + H2O [cytosol] + butb [extracellular space] -> H+ [cytosol] + ADP [cytosol] + Phosphate [cytosol] + butb [cytosol]. Butyro betaine ABC transport, encoded by (Latilactobacillus_sakei_ELA214065__testmultiplegenomes.RAST.CDS.907 or Latilactobacillus_sakei_ELA214065__testmultiplegenomes.RAST.CDS.241) and (Latilactobacillus_sakei_ELA214065__testmultiplegenomes.RAST.CDS.906 or Latilactobacillus_sakei_ELA214065__testmultiplegenomes.RAST.CDS.242) and (Latilactobacillus_sakei_ELA214065__testmultiplegenomes.RAST.CDS.243 or Latilactobacillus_sakei_ELA214065__testmultiplegenomes.RAST.CDS.906).
- ATP [cytosol] + H2O [cytosol] + Iron (Fe3+) [extracellular space] -> H+ [cytosol] + ADP [cytosol] + Phosphate [cytosol] + Iron (Fe3+) [cytosol]. ATP phosphohydrolase ferric ion transporting (EC 3.6.3.30, 7.2.2.e), encoded by unknown gene.
- H+ [extracellular space] + Uracil [extracellular space] <-> H+ [cytosol] + Uracil [cytosol]. Uracil permease (EC 2.A.40.-.-), encoded by Latilactobacillus_sakei_ELA214065__testmultiplegenomes.RAST.CDS.1222 or Latilactobacillus_sakei_ELA214065__testmultiplegenomes.RAST.CDS.49 or Latilactobacillus_sakei_ELA214065__testmultiplegenomes.RAST.CDS.49.
- H+ [extracellular space] + Hypoxanthine [extracellular space] <-> H+ [cytosol] + Hypoxanthine [cytosol]. TRANS RXNBWI 115572cemaizeexpHYPOXANTHINE, encoded by Latilactobacillus_sakei_ELA214065__testmultiplegenomes.RAST.CDS.358.
- H+ [extracellular space] + Xanthine [extracellular space] <-> H+ [cytosol] + Xanthine [cytosol]. TRANS RXN 206ce (EC 2.A.40.-.-), encoded by Latilactobacillus_sakei_ELA214065__testmultiplegenomes.RAST.CDS.1811.
- 2 H+ [cytosol] + Sodium [extracellular space] <-> 2 H+ [extracellular space] + Sodium [cytosol]. TRANS RXNBWI 115525cemaizeexpNA plus, encoded by (Latilactobacillus_sakei_ELA214065__testmultiplegenomes.RAST.CDS.1616 or Latilactobacillus_sakei_ELA214065__testmultiplegenomes.RAST.CDS.1867 or Latilactobacillus_sakei_ELA214065__testmultiplegenomes.RAST.CDS.1342 or Latilactobacillus_sakei_ELA214065__testmultiplegenomes.RAST.CDS.1617 or Latilactobacillus_sakei_ELA214065__testmultiplegenomes.RAST.CDS.1697 or Latilactobacillus_sakei_ELA214065__testmultiplegenomes.RAST.CDS.1866) or (Latilactobacillus_sakei_ELA214065__testmultiplegenomes.RAST.CDS.1697 or Latilactobacillus_sakei_ELA214065__testmultiplegenomes.RAST.CDS.1866 or Latilactobacillus_sakei_ELA214065__testmultiplegenomes.RAST.CDS.1617 or Latilactobacillus_sakei_ELA214065__testmultiplegenomes.RAST.CDS.1867 or Latilactobacillus_sakei_ELA214065__testmultiplegenomes.RAST.CDS.1342 or Latilactobacillus_sakei_ELA214065__testmultiplegenomes.RAST.CDS.1616) or Latilactobacillus_sakei_ELA214065__testmultiplegenomes.RAST.CDS.1362 or Latilactobacillus_sakei_ELA214065__testmultiplegenomes.RAST.CDS.234 or Latilactobacillus_sakei_ELA214065__testmultiplegenomes.RAST.CDS.1003 or Latilactobacillus_sakei_ELA214065__testmultiplegenomes.RAST.CDS.1002 or Latilactobacillus_sakei_ELA214065__testmultiplegenomes.RAST.CDS.1004 or Latilactobacillus_sakei_ELA214065__testmultiplegenomes.RAST.CDS.1489.
- Citrate [extracellular space] + H+ [extracellular space] <-> H+ [cytosol] + Citrate [cytosol]. Transport of citrate extracellular (EC 2.A.1.6.-), encoded by Latilactobacillus_sakei_ELA214065__testmultiplegenomes.RAST.CDS.1241.
- L-Aspartate [extracellular space] + H+ [extracellular space] <-> H+ [cytosol] + L-Aspartate [cytosol]. TRANS RXNBWI 115637cemaizeexpL ASPARTATE, encoded by Latilactobacillus_sakei_ELA214065__testmultiplegenomes.RAST.CDS.941.
- ATP [cytosol] + H2O [cytosol] + L-Methionine [extracellular space] -> H+ [cytosol] + ADP [cytosol] + Phosphate [cytosol] + L-Methionine [cytosol]. nonpolar amino acid transporting ATPase (EC 3.6.3.22), encoded by (Latilactobacillus_sakei_ELA214065__testmultiplegenomes.RAST.CDS.1129 and Latilactobacillus_sakei_ELA214065__testmultiplegenomes.RAST.CDS.1128) or Latilactobacillus_sakei_ELA214065__testmultiplegenomes.RAST.CDS.1130.
- H+ [extracellular space] + L-Methionine [extracellular space] <-> H+ [cytosol] + L-Methionine [cytosol]. TRANS RXNBWI 115637cemaizeexpMET, encoded by unknown gene.
- ATP [cytosol] + H2O [cytosol] + Biotin [extracellular space] -> H+ [cytosol] + ADP [cytosol] + Phosphate [cytosol] + Biotin [cytosol]. Biotin ABC transporter, encoded by Latilactobacillus_sakei_ELA214065__testmultiplegenomes.RAST.CDS.332.
- Biotin [extracellular space] + H+ [extracellular space] <-> H+ [cytosol] + Biotin [cytosol]. Biotin uptake, encoded by unknown gene.
- D-Glucose [extracellular space] + Phosphoenolpyruvate [cytosol] -> Pyruvate [cytosol] + D-Glucose 6-phosphate [cytosol]. D glucose transport via PEP Pyr PTS, encoded by Latilactobacillus_sakei_ELA214065__testmultiplegenomes.RAST.CDS.1467 or Latilactobacillus_sakei_ELA214065__testmultiplegenomes.RAST.CDS.1468.
- H+ [extracellular space] + L-Leucine [extracellular space] <-> H+ [cytosol] + L-Leucine [cytosol]. TRANS RXNBWI 115637cemaizeexpLEU, encoded by unknown gene.
- H+ [extracellular space] + L-Isoleucine [extracellular space] <-> H+ [cytosol] + L-Isoleucine [cytosol]. TRANS RXNBWI 115637cemaizeexpILE, encoded by unknown gene.
- Folate [extracellular space] + H+ [extracellular space] <-> H+ [cytosol] + Folate [cytosol]. folate transport via proton simport, encoded by unknown gene.
- H+ [extracellular space] + L-Histidine [extracellular space] <-> H+ [cytosol] + L-Histidine [cytosol]. TRANS RXNBWI 115637cemaizeexpHIS, encoded by unknown gene.
- H+ [extracellular space] + L-Threonine [extracellular space] <-> H+ [cytosol] + L-Threonine [cytosol]. TRANS RXNBWI 115637cemaizeexpTHR, encoded by unknown gene.
- H+ [extracellular space] + L-Tyrosine [extracellular space] <-> H+ [cytosol] + L-Tyrosine [cytosol]. TRANS RXNBWI 115637cemaizeexpTYR (EC 2.A.3.1.-), encoded by unknown gene.
- L-Arginine [extracellular space] + H+ [extracellular space] <-> H+ [cytosol] + L-Arginine [cytosol]. TRANS RXNBWI 115637cemaizeexpARG, encoded by unknown gene.
- L-Arginine [extracellular space] + Ornithine [cytosol] <-> Ornithine [extracellular space] + L-Arginine [cytosol]. arginineornithine antiporter periplasm, encoded by Latilactobacillus_sakei_ELA214065__testmultiplegenomes.RAST.CDS.1731 or Latilactobacillus_sakei_ELA214065__testmultiplegenomes.RAST.CDS.314 or Latilactobacillus_sakei_ELA214065__testmultiplegenomes.RAST.CDS.145 or Latilactobacillus_sakei_ELA214065__testmultiplegenomes.RAST.CDS.1095 or Latilactobacillus_sakei_ELA214065__testmultiplegenomes.RAST.CDS.1097.
- H+ [extracellular space] + L-Phenylalanine [extracellular space] <-> H+ [cytosol] + L-Phenylalanine [cytosol]. TRANS RXNBWI 115637cemaizeexpPHE (EC 2.A.3.1.-), encoded by unknown gene.
- H+ [extracellular space] + L-Serine [extracellular space] <-> H+ [cytosol] + L-Serine [cytosol]. TRANS RXNBWI 115637cemaizeexpSER (EC 2.A.42.-.-), encoded by unknown gene.
- H+ [extracellular space] + pnto_R [extracellular space] <-> H+ [cytosol] + pnto_R [cytosol]. Pantothenate reversible transport via proton symport, encoded by unknown gene.
- Nicotinate [extracellular space] <-> Nicotinate [cytosol]. Nicotinate transport Plasma membrane, encoded by unknown gene.
- Adenosine [extracellular space] + H+ [extracellular space] -> H+ [cytosol] + Adenosine [cytosol]. TRANS RXN 203ce, encoded by unknown gene.
- H2O [extracellular space] <-> H2O [cytosol]. TRANS RXNBWI 115401cemaizeexpOH, encoded by Latilactobacillus_sakei_ELA214065__testmultiplegenomes.RAST.CDS.885.
- CO2 [extracellular space] <-> CO2 [cytosol]. CO2 transporter via diffusion, encoded by unknown gene.
- O2 [extracellular space] -> O2 [cytosol]. TRANS RXNAVI 26568ce, encoded by unknown gene.
- H+ [cytosol] + Acetate [cytosol] -> Acetate [extracellular space] + H+ [extracellular space]. acetate reversible transport via proton symport (EC 2.A.1.13.-), encoded by unknown gene.
- L-Alanine [extracellular space] + H+ [extracellular space] <-> H+ [cytosol] + L-Alanine [cytosol]. TRANS RXNBWI 115637cemaizeexpL ALPHA ALANINE, encoded by unknown gene.
- D Arabinose [extracellular space] -> D Arabinose [cytosol]. Transport of arabinose low affinity extracellular, encoded by unknown gene.
- L-Arabinose [extracellular space] + H+ [extracellular space] <-> H+ [cytosol] + L-Arabinose [cytosol]. L arabinose transport via proton symport, encoded by Latilactobacillus_sakei_ELA214065__testmultiplegenomes.RAST.CDS.899.
- ATP [cytosol] + H2O [cytosol] + ARSENOBETAINE C5H11AsO2 [extracellular space] -> H+ [cytosol] + ADP [cytosol] + Phosphate [cytosol] + ARSENOBETAINE C5H11AsO2 [cytosol]. arsenobetaine transport in via ABC system, encoded by (Latilactobacillus_sakei_ELA214065__testmultiplegenomes.RAST.CDS.241 or Latilactobacillus_sakei_ELA214065__testmultiplegenomes.RAST.CDS.907) and (Latilactobacillus_sakei_ELA214065__testmultiplegenomes.RAST.CDS.243 or Latilactobacillus_sakei_ELA214065__testmultiplegenomes.RAST.CDS.906) and (Latilactobacillus_sakei_ELA214065__testmultiplegenomes.RAST.CDS.242 or Latilactobacillus_sakei_ELA214065__testmultiplegenomes.RAST.CDS.906).

Subsystem: Transport